KBase model GCF_000016645.1: Starch and sucrose metabolism
Organism: Flavobacterium johnsoniae UW101
8 reactions and 18 genes.
The model file names no subsystems; reactions are grouped by the subsystem or pathway that their identifiers have in BiGG, VMH, KEGG or MetaCyc, so a group may be only a fragment of its pathway.

1. maltose glucohydrolase (rxn00022_c0), EC 3.2.1.20
   H2O + Maltose -> 2 D-Glucose  (cytosol)
   Genes: (FJOH_RS07270 and FJOH_RS20055 and FJOH_RS06295 and FJOH_RS25625) or (FJOH_RS22365 and FJOH_RS22900 and FJOH_RS19710)

2. alpha,alpha-Trehalose:orthophosphate beta-D-glucosyltransferase (rxn01966_c0), EC 2.4.1.64
   Phosphate + TRHL <-> D-Glucose + beta-D-Glucose 1-phosphate  (cytosol)
   Genes: FJOH_RS07275

3. Maltose:phosphate 1-beta-D-glucosyltransferase (rxn01132_c0), EC 2.4.1.8
   Phosphate + Maltose <-> D-Glucose + beta-D-Glucose 1-phosphate  (cytosol)
   Genes: FJOH_RS07275

4. alpha,alpha-Trehalose glucohydrolase (rxn00007_c0), EC 3.2.1.28
   H2O + TRHL <-> 2 D-Glucose  (cytosol)
   Genes: FJOH_RS06560

5. beta-D-Glucose 1-phosphate 1,6-phosphomutase (rxn01967_c0), EC 5.4.2.6
   beta-D-Glucose 1-phosphate <-> beta-D-Glucose 6-phosphate  (cytosol)
   Genes: pgmB and FJOH_RS07045

6. ATP:alpha-D-glucose-1-phosphate adenylyltransferase (rxn00695_c0), EC 2.7.7.27
   ATP + Glucose-1-phosphate <-> PPi + ADPglucose  (cytosol)
   Genes: FJOH_RS14250

7. cellobiose glucohydrolase (rxn00020_c0), EC 3.2.1.21
   H2O + CELB -> 2 beta-D-Glucose  (cytosol)
   Genes: (FJOH_RS25085 and FJOH_RS17545 and FJOH_RS08110 and FJOH_RS17560) or (bglX and bglX and FJOH_RS08125 and bglX)

8. cellobiose glucohydrolase (rxn00222_c0), EC 3.2.1.21, 3.2.1.74
   H2O + CELB -> 2 D-Glucose  (cytosol)
   Genes: FJOH_RS08110 and FJOH_RS25085 and FJOH_RS17545 and FJOH_RS17560

Genes: FJOH_RS07270, FJOH_RS20055, FJOH_RS06295, FJOH_RS25625, FJOH_RS22365, FJOH_RS22900, FJOH_RS19710, FJOH_RS14250, FJOH_RS07275, FJOH_RS25085, FJOH_RS17545, FJOH_RS08110, FJOH_RS17560, bglX, FJOH_RS08125, pgmB, FJOH_RS07045, FJOH_RS06560